Path2Models BMID000000141448: genome-scale metabolic model of Staphylococcus aureus subsp. aureus MSHR1132
Generated automatically from KEGG and MetaCyc with the SuBliMinaL Toolbox for the Path2Models project (PMID 24180668). The file also holds 821 placeholder transport steps without genes, one for each metabolite, which are not listed.

The model has 829 reactions, 1585 metabolites and 508 genes. Metabolites by compartment: intracellular 777, extracellular 775, biomass 33.
The model assigns no subsystems; reactions are grouped by the KEGG pathway of their KEGG reaction, so a group may be only a fragment of its pathway. Arrows are two-way because the pipeline did not curate directions.

Subsystems (reactions, genes):
- Purine metabolism: 76, 55
- Pyrimidine metabolism: 64, 44
- Glycolysis / Gluconeogenesis: 43, 44
- Fatty acid biosynthesis: 43, 14
- Arginine and proline metabolism: 36, 24
- Pyruvate metabolism: 35, 47
- Phenylalanine, tyrosine and tryptophan biosynthesis: 29, 19
- Amino sugar and nucleotide sugar metabolism: 28, 28
- Glycine, serine and threonine metabolism: 26, 30
- Alanine, aspartate and glutamate metabolism: 26, 21
- Citrate cycle (TCA cycle): 25, 26
- Valine, leucine and isoleucine biosynthesis: 24, 12
- Aminoacyl-tRNA biosynthesis: 24, 24
- Methane metabolism: 23, 30
- Carbon fixation pathways in prokaryotes: 23, 40
- Folate biosynthesis: 23, 16
- Pentose phosphate pathway: 22, 19
- One carbon pool by folate: 21, 12
- Reactions with no subsystem: 20, 36
- Cysteine and methionine metabolism: 20, 19
- Porphyrin and chlorophyll metabolism: 20, 17
- Pantothenate and CoA biosynthesis: 19, 16
- Valine, leucine and isoleucine degradation: 18, 15
- Galactose metabolism: 17, 18
- Peptidoglycan biosynthesis: 17, 14
- Nitrogen metabolism: 16, 12
- Carbon fixation in photosynthetic organisms: 15, 15
- Terpenoid backbone biosynthesis: 15, 14
- Glycerophospholipid metabolism: 15, 15
- Biotin metabolism: 15, 10
- Butanoate metabolism: 14, 19
- Lysine biosynthesis: 14, 15
- Histidine metabolism: 14, 13
- Fructose and mannose metabolism: 13, 14
- Starch and sucrose metabolism: 13, 11
- Ubiquinone and other terpenoid-quinone biosynthesis: 13, 10
- Propanoate metabolism: 12, 18
- Glyoxylate and dicarboxylate metabolism: 12, 14
- Fatty acid degradation: 12, 7
- Riboflavin metabolism: 11, 6
- Nicotinate and nicotinamide metabolism: 10, 6
- Glutathione metabolism: 9, 7
- Glycerolipid metabolism: 9, 10
- Fatty acid elongation: 8, 4
- Vitamin B6 metabolism: 8, 4
- Selenocompound metabolism: 7, 6
- Thiamine metabolism: 7, 8
- Pentose and glucuronate interconversions: 6, 5
- Biosynthesis of unsaturated fatty acids: 6, 6
- Lysine degradation: 6, 7
- Tryptophan metabolism: 6, 7
- D-Glutamine and D-glutamate metabolism: 6, 7
- C5-Branched dibasic acid metabolism: 6, 9
- Phenylalanine metabolism: 6, 4
- Inositol phosphate metabolism: 5, 3
- Cyanoamino acid metabolism: 5, 4
- Taurine and hypotaurine metabolism: 5, 8
- Sulfur metabolism: 5, 5
- Benzoate degradation: 4, 5
- Tyrosine metabolism: 4, 4
- beta-Alanine metabolism: 4, 3
- D-Alanine metabolism: 4, 6
- Lipoic acid metabolism: 4, 4
- Glucosinolate biosynthesis: 3, 1
- D-Arginine and D-ornithine metabolism: 3, 1
- Streptomycin biosynthesis: 3, 3
- Butirosin and neomycin biosynthesis: 3, 2
- Arachidonic acid metabolism: 3, 3
- Synthesis and degradation of ketone bodies: 2, 3
- Novobiocin biosynthesis: 2, 3
- Isoquinoline alkaloid biosynthesis: 2, 2
- Tropane, piperidine and pyridine alkaloid biosynthesis: 2, 2
- Dioxin degradation: 2, 2
- Xylene degradation: 2, 2
- Chloroalkane and chloroalkene degradation: 2, 2
- Naphthalene degradation: 2, 2
- Aminobenzoate degradation: 2, 2
- Primary bile acid biosynthesis: 2, 1
- Retinol metabolism: 2, 1
- Biosynthesis of siderophore group nonribosomal peptides: 1, 1
- Atrazine degradation: 1, 3
- Benzoxazinoid biosynthesis: 1, 1
- Tetracycline biosynthesis: 1, 6
- Aflatoxin biosynthesis: 1, 6
- Ascorbate and aldarate metabolism: 1, 3
- Biosynthesis of type II polyketide products: 1, 1
- Zeatin biosynthesis: 1, 1
- Phosphonate and phosphinate metabolism: 1, 1
- Biosynthesis of ansamycins: 1, 1

Biomass reaction BIOMASS_REACTION: glycine + L-tyrosine zwitterion + L-aspartate(1-) + L-lysinium(1+) + L-threonine zwitterion + L-isoleucine zwitterion + L-leucine zwitterion + L-valine zwitterion + L-argininium(1+) + L-asparagine zwitterion + glutamate(1-) + L-glutamine zwitterion + L-proline + L-histidine zwitterion + L-alanine zwitterion + L-serine + L-cysteine zwitterion + L-methionine zwitterion + L-phenylalanine + L-tryptophan zwitterion + AMP + GMP(3-) + CMP + UMP(2-) + dAMP + dGMP(2-) + dCMP(2-) + dTMP + glycogen + ATP => ADP + phosphate + biomass